ubiquinol-8 biosynthesis (eukaryotic) in Candidatus Woesebacteria bacterium GW2011_GWB1_38_8b
Subsystem of 1618571.0 (lanl/friendlyNets), a genome-scale metabolic model of Candidatus Woesebacteria bacterium GW2011_GWB1_38_8b. It holds 3 reactions.
The model file names no subsystems; reactions are grouped by the subsystem or pathway that their identifiers have in BiGG, VMH, KEGG or MetaCyc, so a group may be only a fragment of its pathway.

1. RXN-9277, EC 1.14.13.-
   NADPH + O2 + H+ + 3-Octaprenyl-4-hydroxybenzoate → 3,4-dihydroxy-5-all-trans-octaprenylbenzoate + H2O + NADP  (cytosol)

2. 3-octaprenyl-4,5-dihydroxybenzoate methyltransferase, EC 2.1.1.114
   S-Adenosyl-L-methionine + 3,4-dihydroxy-5-all-trans-octaprenylbenzoate → S-Adenosyl-homocysteine + H+ + 3-(3,7,11,15,19,23-octamethyltetracosa-2,6,10,14,18,22-hexaenyl) -4-hydroxy-5-methoxy-benzoic acid  (cytosol)

3. RXN-9283, EC 4.1.1.-
   3-(3,7,11,15,19,23-octamethyltetracosa-2,6,10,14,18,22-hexaenyl) -4-hydroxy-5-methoxy-benzoic acid + H+ → CO2 + 2-Octaprenyl-6-methoxyphenol  (cytosol)